One subsystem of Pseudomonas putida KT2440 merged with RP_model_1_4 (brsynth/rptools), a genome-scale metabolic model of Pseudomonas putida KT2440: 11 reactions and 10 genes.

reaction | equation | compartment | EC | gene rule | PMID
R435A649E | 3-phospho-D-glycerate <-> 2-phospho-D-glycerate | cytoplasm | 5.4.2.1, 5.4.2.11, 5.4.2.12 | GPMI_PSEPK | -
RD3DAA704 | 2-phospho-D-glycerate <-> H2O + phosphoenolpyruvate | cytoplasm | 4.2.1.11 | ENO_PSEPK | -
R4493A9F8 | 2 H(+) + NADH + D-glycerate <-> H2O + D-glyceraldehyde + NAD(+) | cytoplasm | 1.2.1.3 | - | -
R95BAE1CE | H(+) + NADH + 3-phospho-D-glyceroyl phosphate <-> D-glyceraldehyde 3-phosphate + NAD(+) + phosphate | cytoplasm | 1.2.1.12, 1.2.1.59 | Q88P44_PSEPK | -
R63B5848B | ATP + D-glucose -> H(+) + D-glucopyranose 6-phosphate + ADP | cytoplasm | 2.7.1.1, 2.7.1.2 | Q88P42_PSEPK | -
RB17E351B | ATP + D-gluconate -> H(+) + 6-phospho-D-gluconate + ADP | cytoplasm | 2.7.1.12 | Q88HE4_PSEPK | -
R2AC56194 | 6-phospho-D-gluconate -> H2O + 2-dehydro-3-deoxy-6-phospho-D-gluconate | cytoplasm | 4.2.1.12 | Q88P43_PSEPK | -
R6BE75EA | 2-dehydro-3-deoxy-6-phospho-D-gluconate -> pyruvate + D-glyceraldehyde 3-phosphate | cytoplasm | 4.1.2.14, 4.1.2.55 | Q88P29_PSEPK | -
RD7AE4A96 | NADP(+) + beta-D-glucose 6-phosphate -> H(+) + 6-phospho-D-glucono-1,5-lactone + NADPH | cytoplasm | 1.1.1.363, 1.1.1.49 | Q88P31_PSEPK | -
R3BABACC5 | H2O + 6-phospho-D-glucono-1,5-lactone -> H(+) + 6-phospho-D-gluconate | cytoplasm | 3.1.1.31 | Q88P30_PSEPK | -
RFDE90BF1 | 3-phospho-D-glycerate + ATP <-> 3-phospho-D-glyceroyl phosphate + ADP | cytoplasm | 2.7.2.3 | PGK_PSEPK | -

Subsystem: seed:Entner-Doudoroff Pathway/Glucose to Phosphogluconate